One subsystem of 1017.4 (emmamglass/ProbioticsAndWomensHealth), a genome-scale metabolic model of Capnocytophaga gingivalis: 4 reactions and 4 genes.
The model file names no subsystems; reactions are grouped by the subsystem or pathway that their identifiers have in BiGG, VMH, KEGG or MetaCyc, so a group may be only a fragment of its pathway.
Gene identifiers with a prefix, such as sbu:SpiBuddy_3010, appear to be sequence matches in KEGG and can belong to other species.

reaction | equation | compartment | EC | gene rule | PMID
D-Altronate:NAD+ 3-oxidoreductase | D-Altronate + NAD <=> D-Tagaturonate + NADH + H+ | cytosol | 1.1.1.58 | sbu:SpiBuddy_3010 | -
GALU | UTP + Glucose-1-phosphate <=> PPi + UDP-glucose | cytosol | 2.7.7.9 | alg:AQULUS_05950 | -
2-Dehydro-3-deoxy-D-gluconate:NAD+ 5-oxidoreductase | 2-keto-3-deoxygluconate + NAD <=> 2,5-Diketo-3-deoxy-D-gluconate + NADH + H+ | cytosol | 1.1.1.125, 1.1.1.127 | cmiu:B1H56_00295 | -
L-ribulose-5-phosphate 4-epimerase | L-ribulose-5-phosphate <=> D-Xylulose5-phosphate | cytosol | 5.1.3.4 | myr:MYRA21_3191 | -

Subsystem: Pentose and glucuronate interconversions